O-glycan degradation in Helicobacter pylori Hp H 1
Subsystem of AGORA2 Helicobacter pylori Hp H 1, a genome-scale metabolic model of Helicobacter pylori Hp H 1, version 2.01. It holds 4 reactions and 1 gene.
Reactions are grouped by the subsystem they have in other AGORA2 strains.

- CMP-N-acetyl-beta-neuraminate(2-) + ganglioside GM1 <=> CMP + GD1b + H+ in the cytoplasm. GD1b synthase, encoded by HPHPH1_RS07120.
- N-Acetyl-D-galactosaminyl-1,4-beta-N-acetylneuraminyl-2,3-alpha-D- galactosyl-1,4-beta-D-glucosylceramide + CMP-N-acetyl-beta-neuraminate(2-) <=> CMP + GD2 + H+ in the cytoplasm. GD2 synthase, encoded by HPHPH1_RS07120.
- CMP-N-acetyl-beta-neuraminate(2-) + GT1a <=> CMP + GQ1 + H+ in the cytoplasm. GQ1 synthase, encoded by HPHPH1_RS07120.
- CMP-N-acetyl-beta-neuraminate(2-) + N-acetylneuraminosyl-D-galactosyl-N-acetyl-D-galactosaminyl-(N-acetylneuraminosyl)-D-galactosyl-D-glucosylceramide dianion <=> CMP + GT1b + H+ in the cytoplasm. GT1b synthase, encoded by HPHPH1_RS07120.